A KEGG organism pathway
Organism: Mycetomoellerius zeteki (Eukaryotes > Animals > Insects > Hymenoptera)
Derived from the reference map by orthology, which does not show that the pathway is active here.
Only part of this genome's gene assignments is listed here. (part 7 of 7)

## Further reactions
- XTP <=> Xanthosine 5'-phosphate. XTP + H2O <=> Xanthosine 5'-phosphate + Diphosphate (R02720, EC 3.6.1.66). Catalysed by XTP/dITP diphosphohydrolase: 108728826.
- Pantetheine <=> Pantetheine 4'-phosphate. ATP + Pantetheine <=> ADP + Pantetheine 4'-phosphate (R02971, EC 2.7.1.33). Catalysed by type II pantothenate kinase: 108727641, fbl.
- 5(S)-HPETE <=> 5(S)-HETE. 2 Glutathione + 5(S)-HPETE <=> Glutathione disulfide + 5(S)-HETE + H2O (R07034, EC 1.11.1.12). Catalysed by phospholipid-hydroperoxide glutathione peroxidase: 108729786.
- 3-Mercaptolactate <=> Mercaptopyruvate. 3-Mercaptolactate + NAD+ <=> Mercaptopyruvate + NADH + H+ (R03104, EC 1.1.1.27). Catalysed by L-lactate dehydrogenase: 108731226.
- 4-Trimethylammoniobutanal <=> 4-Trimethylammoniobutanoate. 4-Trimethylammoniobutanal + NAD+ + H2O <=> 4-Trimethylammoniobutanoate + NADH + H+ (R03283, EC 1.2.1.3). Catalysed by aldehyde dehydrogenase (NAD+): Aldh, 108723521; aldehyde dehydrogenase family 7 member A1: Aldh7A1.
- Pseudouridine <=> Pseudouridine 5'-phosphate. ATP + Pseudouridine <=> ADP + Pseudouridine 5'-phosphate (R03315, EC 2.7.1.83). Catalysed by pseudouridylate synthase / pseudouridine kinase: 108720927.
- Protein lysine <=> Procollagen 5-hydroxy-L-lysine. Protein lysine + 2-Oxoglutarate + Oxygen <=> Procollagen 5-hydroxy-L-lysine + Succinate + CO2 (R03376, EC 1.14.11.4). Catalysed by procollagen-lysine,2-oxoglutarate 5-dioxygenase, invertebrate: Plod (108731329).
- L-Hydroxylysine <=> 5-Phosphooxy-L-lysine. GTP + L-Hydroxylysine <=> GDP + 5-Phosphooxy-L-lysine (R03378, EC 2.7.1.81). Catalysed by hydroxylysine kinase: 108725487.
- 1-(1-Alkenyl)-sn-glycero-3-phosphoethanolamine <=> sn-Glycero-3-phosphoethanolamine. 1-(1-Alkenyl)-sn-glycero-3-phosphoethanolamine + H2O <=> Aldehyde + sn-Glycero-3-phosphoethanolamine (R03415, EC 3.3.2.2). Catalysed by alkenylglycerophosphocholine hydrolase: 108725403.
- 1D-myo-Inositol 3,4,5,6-tetrakisphosphate <=> 1D-myo-Inositol 1,3,4,5,6-pentakisphosphate. ATP + 1D-myo-Inositol 3,4,5,6-tetrakisphosphate <=> ADP + 1D-myo-Inositol 1,3,4,5,6-pentakisphosphate (R03479, EC 2.7.1.134). Catalysed by inositol-1,3,4-trisphosphate 5/6-kinase / inositol-tetrakisphosphate 1-kinase: 108724144.
- Phylloquinone <=> Vitamin K1 epoxide. Phylloquinone + Oxidized dithiothreitol + H2O <=> Vitamin K1 epoxide + Dithiothreitol (R03511, EC 1.17.4.4). Catalysed by vitamin-K-epoxide reductase (warfarin-sensitive): Vkor (108723320).
- Vitamin K1 epoxide <=> Phylloquinol. Gla protein + Vitamin K1 epoxide + H2O <=> Gla protein precursor + Phylloquinol + CO2 + Oxygen (R05144, EC 4.1.1.90). Catalysed by vitamin K-dependent gamma-carboxylase: GC (108726254).
- 2-Hydroxyglutarate <=> 2-Oxoglutarate. 2-Hydroxyglutarate + FAD <=> 2-Oxoglutarate + FADH2 (R03534, EC 1.1.99.2). Catalysed by 2-hydroxyglutarate dehydrogenase: L2HGDH (108723359).
- Carbamate <=> Carbamoyl phosphate. ATP + Carbamate <=> ADP + Carbamoyl phosphate (R01395, EC 6.3.5.5). Catalysed by carbamoyl-phosphate synthase / aspartate carbamoyltransferase / dihydroorotase: rudimentary.
- Selenophosphoric acid <=> L-Selenocysteinyl-tRNA(Sec). O-Phosphoseryl-tRNA(Sec) + Selenophosphoric acid + H2O <=> L-Selenocysteinyl-tRNA(Sec) + 2 Orthophosphate (R08224, EC 2.9.1.2). Catalysed by O-phospho-L-seryl-tRNASec:L-selenocysteinyl-tRNA synthase: SecS (108726453).
- Linoleate <=> Phosphatidylcholine. Phosphatidylcholine + H2O <=> 1-Acyl-sn-glycero-3-phosphocholine + Linoleate (R07064, EC 3.1.1.4). Catalysed by secretory phospholipase A2: Pla2, 108722691, GXIVsPLA2, 108727230, 108729233; phospholipase B1, membrane-associated: 108731407.
- Glutaminyl-tRNA <=> L-Glutamine. ATP + L-Glutamine + tRNA(Gln) <=> AMP + Diphosphate + Glutaminyl-tRNA (R03652, EC 6.1.1.18). Catalysed by glutaminyl-tRNA synthetase: GlnRS (108729683).
- Tryparedoxin <=> Tryparedoxin disulfide. 2'-Deoxyribonucleoside diphosphate + Tryparedoxin disulfide + H2O <=> Ribonucleoside diphosphate + Tryparedoxin (R08363, EC 1.17.4.1). Catalysed by ribonucleoside-diphosphate reductase subunit M2: RnrS.
- Protein lysine <=> Protein N6-methyl-L-lysine. Protein lysine + S-Adenosyl-L-methionine <=> Protein N6-methyl-L-lysine + S-Adenosyl-L-homocysteine (R03875, EC 2.1.1.354, 2.1.1.355, 2.1.1.356, 2.1.1.357, 2.1.1.359, 2.1.1.360, 2.1.1.361, 2.1.1.367, 2.1.1.60). Catalysed by [histone H3]-lysine9 N-methyltransferase (ecotropic virus integration site 1 protein): 108720851; [histone H3]-lysine4 N-trimethyltransferase ASH1L: ash1 (108724321); [histone H3]-lysine4 N-trimethyltransferase MLL3: 108725054; [histone H3]-lysine4 N-trimethyltransferase MLL5: upSET (108723530); [histone H3]-lysine9 N-trimethyltransferase EHMT: G9a (108732094); [histone H3]-lysine4 N-trimethyltransferase SETD1: Set1 (108725263); [histone H3]-lysine36 N-trimethyltransferase: Set2 (108731812); [histone H3]-lysine4/36 N-trimethyltransferase SMYD: Smyd3 (108720969); [histone H3]-lysine79 N-trimethyltransferase: gpp (108728035); [histone H4]-lysine20 N-methyltransferase SETD8: Set8 (108729182); [histone H3]-lysine27 N-trimethyltransferase EZH2: E(z) (108730116); [histone H3]-lysine36 N-dimethyltransferase SETMAR: 108722140, 108724241, 108728953; calmodulin-lysine N-methyltransferase: 108726012.
- Protein N6-methyl-L-lysine <=> Protein N6,N6-dimethyl-L-lysine. S-Adenosyl-L-methionine + Protein N6-methyl-L-lysine <=> S-Adenosyl-L-homocysteine + Protein N6,N6-dimethyl-L-lysine (R04866, EC 2.1.1.354, 2.1.1.355, 2.1.1.356, 2.1.1.357, 2.1.1.359, 2.1.1.360, 2.1.1.362, 2.1.1.60). Catalysed by [histone H3]-lysine4 N-trimethyltransferase ASH1L: ash1; [histone H3]-lysine4 N-trimethyltransferase MLL3: 108725054; [histone H3]-lysine4 N-trimethyltransferase MLL5: upSET; [histone H3]-lysine9 N-trimethyltransferase EHMT: G9a; [histone H3]-lysine4 N-trimethyltransferase SETD1: Set1; [histone H3]-lysine36 N-trimethyltransferase: Set2; [histone H3]-lysine4/36 N-trimethyltransferase SMYD: Smyd3; [histone H3]-lysine79 N-trimethyltransferase: gpp; [histone H4]-N-methyl-L-lysine20 N-methyltransferase: Hmt4-20 (108724965); [histone H3]-lysine27 N-trimethyltransferase EZH2: E(z); [histone H3]-lysine36 N-dimethyltransferase SETMAR: 108722140, 108724241, 108728953; calmodulin-lysine N-methyltransferase: 108726012.
- Protein N6,N6-dimethyl-L-lysine <=> Protein N6,N6,N6-trimethyl-L-lysine. S-Adenosyl-L-methionine + Protein N6,N6-dimethyl-L-lysine <=> S-Adenosyl-L-homocysteine + Protein N6,N6,N6-trimethyl-L-lysine (R04867, EC 2.1.1.354, 2.1.1.355, 2.1.1.356, 2.1.1.359, 2.1.1.360, 2.1.1.366, 2.1.1.60). Catalysed by [histone H3]-lysine4 N-trimethyltransferase ASH1L: ash1; [histone H3]-lysine4 N-trimethyltransferase MLL3: 108725054; [histone H3]-lysine4 N-trimethyltransferase MLL5: upSET; [histone H3]-lysine9 N-trimethyltransferase EHMT: G9a; [histone H3]-N6,N6-dimethyl-lysine9 N-methyltransferase: egg (108729857); [histone H3]-lysine4 N-trimethyltransferase SETD1: Set1; [histone H3]-lysine36 N-trimethyltransferase: Set2; [histone H3]-lysine4/36 N-trimethyltransferase SMYD: Smyd3; [histone H3]-lysine79 N-trimethyltransferase: gpp; [histone H3]-lysine27 N-trimethyltransferase EZH2: E(z); calmodulin-lysine N-methyltransferase: 108726012.
- Glutaminyl-tRNA <=> L-Glutamyl-tRNA(Gln). Glutaminyl-tRNA + L-Glutamate + Orthophosphate + ADP <=> L-Glutamyl-tRNA(Gln) + L-Glutamine + ATP + H2O (R03905, EC 6.3.5.7). Catalysed by aspartyl-tRNA(Asn)/glutamyl-tRNA(Gln) amidotransferase subunit A: GatA (108728792); aspartyl-tRNA(Asn)/glutamyl-tRNA(Gln) amidotransferase subunit B: GatB (108728799); aspartyl-tRNA(Asn)/glutamyl-tRNA(Gln) amidotransferase subunit C: GatC (108727347).
- 3-Hydroxyisovaleryl-CoA <=> 3-Methylcrotonyl-CoA. 3-Hydroxyisovaleryl-CoA <=> 3-Methylcrotonyl-CoA + H2O (R04137, EC 4.2.1.17). Catalysed by enoyl-CoA hydratase: Echs1; enoyl-CoA hydratase / long-chain 3-hydroxyacyl-CoA dehydrogenase: Mtpalpha.
- 2-Acyl-1-alkyl-sn-glycero-3-phosphate <=> 1-Alkyl-2-acylglycerol. 2-Acyl-1-alkyl-sn-glycero-3-phosphate + H2O <=> 1-Alkyl-2-acylglycerol + Orthophosphate (R04162, EC 3.1.3.4). Catalysed by phospholipid phosphatase: wun, 108723577.
- Globoside <=> alpha-D-Galactosyl-(1->4)-beta-D-galactosyl-(1->4)-beta-D-glucosyl-(1<->1)-ceramide. alpha-D-Galactosyl-(1->4)-beta-D-galactosyl-(1->4)-beta-D-glucosyl-(1<->1)-ceramide + N-Acetyl-D-galactosamine <=> Globoside + H2O (R04184, EC 3.2.1.52). Catalysed by hexosaminidase: Hexo1.
- (2S,3S)-3-Hydroxy-2-methylbutanoyl-CoA <=> 2-Methylacetoacetyl-CoA. (2S,3S)-3-Hydroxy-2-methylbutanoyl-CoA + NAD+ <=> 2-Methylacetoacetyl-CoA + NADH + H+ (R04203, EC 1.1.1.178, 1.1.1.35). Catalysed by 3-hydroxyacyl-CoA dehydrogenase / 3-hydroxy-2-methylbutyryl-CoA dehydrogenase: scu (108729819).
- (2S,3S)-3-Hydroxy-2-methylbutanoyl-CoA <=> 2-Methylbut-2-enoyl-CoA. (2S,3S)-3-Hydroxy-2-methylbutanoyl-CoA <=> 2-Methylbut-2-enoyl-CoA + H2O (R04204, EC 4.2.1.17). Catalysed by enoyl-CoA hydratase: Echs1; enoyl-CoA hydratase / long-chain 3-hydroxyacyl-CoA dehydrogenase: Mtpalpha.
- 2-Methylbut-2-enoyl-CoA <=> (S)-2-Methylbutanoyl-CoA. (S)-2-Methylbutanoyl-CoA + Acceptor <=> 2-Methylbut-2-enoyl-CoA + Reduced acceptor (R03172, EC 1.3.8.1, 1.3.8.5, 1.3.8.7). Catalysed by butyryl-CoA dehydrogenase: Arc42; acyl-CoA dehydrogenase: Mcad; short-chain 2-methylacyl-CoA dehydrogenase: 108724025.
- 2-Aminoethylphosphonate <=> CMP-2-aminoethylphosphonate. CTP + 2-Aminoethylphosphonate <=> Diphosphate + CMP-2-aminoethylphosphonate (R04247, EC 2.7.7.14). Catalysed by ethanolamine-phosphate cytidylyltransferase: Pect.
- CMP-2-aminoethylphosphonate <=> Diacylglyceryl-2-aminoethylphosphonate. CMP-2-aminoethylphosphonate + 1,2-Diacyl-sn-glycerol <=> CMP + Diacylglyceryl-2-aminoethylphosphonate (R04920, EC 2.7.8.1). Catalysed by ethanolaminephosphotransferase: 108725687; choline/ethanolamine phosphotransferase: bbc.
- O-1-Alk-1-enyl-2-acyl-sn-glycero-3-phosphoethanolamine <=> 1-Alkyl-2-acylglycerophosphoethanolamine. 1-Alkyl-2-acylglycerophosphoethanolamine + 2 Ferrocytochrome b5 + Oxygen + 2 H+ <=> O-1-Alk-1-enyl-2-acyl-sn-glycero-3-phosphoethanolamine + 2 Ferricytochrome b5 + 2 H2O (R04571, EC 1.14.19.77). Catalysed by plasmanylethanolamine desaturase: Kua (108725412).
- O-1-Alk-1-enyl-2-acyl-sn-glycero-3-phosphoethanolamine <=> 1-Alkenyl-2-acylglycerol. O-1-Alk-1-enyl-2-acyl-sn-glycero-3-phosphoethanolamine + CMP <=> 1-Alkenyl-2-acylglycerol + CDP-ethanolamine (R07384, EC 2.7.8.1). Catalysed by ethanolaminephosphotransferase: 108725687; choline/ethanolamine phosphotransferase: bbc.
- O-1-Alk-1-enyl-2-acyl-sn-glycero-3-phosphoethanolamine <=> 2-Acyl-1-(1-alkenyl)-sn-glycero-3-phosphate. O-1-Alk-1-enyl-2-acyl-sn-glycero-3-phosphoethanolamine + H2O <=> 2-Acyl-1-(1-alkenyl)-sn-glycero-3-phosphate + Ethanolamine (R07385, EC 3.1.4.4). Catalysed by phospholipase D1/2: Pld; phospholipase D3/4: 108723468.
- Phosphatidylinositol-3,4,5-trisphosphate <=> 1-Phosphatidyl-D-myo-inositol 4,5-bisphosphate. Phosphatidylinositol-3,4,5-trisphosphate + H2O <=> 1-Phosphatidyl-D-myo-inositol 4,5-bisphosphate + Orthophosphate (R04513, EC 3.1.3.67). Catalysed by phosphatidylinositol-3,4,5-trisphosphate 3-phosphatase and dual-specificity protein phosphatase PTEN: Pten.
- Phosphatidylinositol-3,4,5-trisphosphate <=> 1-Phosphatidyl-D-myo-inositol 4,5-bisphosphate. ATP + 1-Phosphatidyl-D-myo-inositol 4,5-bisphosphate <=> ADP + Phosphatidylinositol-3,4,5-trisphosphate (R04545, EC 2.7.1.153). Catalysed by phosphatidylinositol-4,5-bisphosphate 3-kinase catalytic subunit alpha/beta/delta: Pi3K92E (108731320).
- D-Galactosyl-N-acetyl-D-galactosaminyl-(N-acetylneuraminyl)-D-galactosyl-D-glucosylceramide <=> N-Acetyl-D-galactosaminyl-(N-acetylneuraminyl)-D-galactosyl-D-glucosylceramide. D-Galactosyl-N-acetyl-D-galactosaminyl-(N-acetylneuraminyl)-D-galactosyl-D-glucosylceramide + H2O <=> N-Acetyl-D-galactosaminyl-(N-acetylneuraminyl)-D-galactosyl-D-glucosylceramide + D-Galactose (R04633, EC 3.2.1.23). Catalysed by beta-galactosidase: 108721600.
- N-Acetyl-D-galactosaminyl-(N-acetylneuraminyl)-D-galactosyl-D-glucosylceramide <=> GM3. N-Acetyl-D-galactosaminyl-(N-acetylneuraminyl)-D-galactosyl-D-glucosylceramide + H2O <=> GM3 + N-Acetyl-D-galactosamine (R04586, EC 3.2.1.52). Catalysed by hexosaminidase: Hexo1.
- 5-Hydroxyindoleacetaldehyde <=> 5-Hydroxyindoleacetate. 5-Hydroxyindoleacetaldehyde + NAD+ + H2O <=> 5-Hydroxyindoleacetate + H+ + NADH (R04903, EC 1.2.1.3). Catalysed by aldehyde dehydrogenase (NAD+): Aldh, 108723521; aldehyde dehydrogenase family 7 member A1: Aldh7A1.
- 5-Hydroxykynurenamine <=> 5-Hydroxykynurenine. 5-Hydroxykynurenamine + CO2 <=> 5-Hydroxykynurenine (R04909, EC 4.1.1.28). Catalysed by aromatic-L-amino-acid/L-tryptophan decarboxylase: Ddc, 108721499.
- Se-Methyl-L-selenocysteine <=> Methaneselenol. Se-Methyl-L-selenocysteine + H2O <=> Pyruvate + Ammonia + Methaneselenol (R09366, EC 4.4.1.1, 4.4.1.13). Catalysed by kynurenine---oxoglutarate transaminase / cysteine-S-conjugate beta-lyase / glutamine---phenylpyruvate transaminase: Kyat; cystathionine gamma-lyase: 108730168, Cth, 108730170.
- L-Selenocystathionine <=> Selenohomocysteine. L-Selenocystathionine + H2O <=> Selenohomocysteine + Ammonia + Pyruvate (R04941, EC 4.4.1.13). Catalysed by kynurenine---oxoglutarate transaminase / cysteine-S-conjugate beta-lyase / glutamine---phenylpyruvate transaminase: Kyat.
- L-Selenomethionine <=> Methaneselenol. L-Selenomethionine + H2O <=> Methaneselenol + Ammonia + 2-Oxobutanoate (R04770, EC 4.4.1.1). Catalysed by cystathionine gamma-lyase: 108730168, Cth, 108730170.
- L-Selenomethionine <=> Selenomethionyl-tRNA(Met). ATP + L-Selenomethionine + tRNA(Met) <=> AMP + Diphosphate + Selenomethionyl-tRNA(Met) (R04773, EC 6.1.1.10). Catalysed by methionyl-tRNA synthetase: MetRS (108724662), MetRS-m (108727369).
- D-Urobilinogen <=> Bilirubin beta-diglucuronide. Bilirubin beta-diglucuronide + 2 H2O + 3 Reduced acceptor <=> D-Urobilinogen + 2 D-Glucuronate + 3 Acceptor (R04979, EC 3.2.1.31). Catalysed by beta-glucuronidase: 108724803.
- GA1 <=> GA2. GA1 + H2O <=> GA2 + D-Galactose (R05112, EC 3.2.1.23). Catalysed by beta-galactosidase: 108721600.
- GA2 <=> Lactosylceramide. GA2 + H2O <=> Lactosylceramide + N-Acetyl-D-galactosamine (R03492, EC 3.2.1.52). Catalysed by hexosaminidase: Hexo1.
- trans-3-Chloroacrylic acid <=> trans-3-Chloroallyl aldehyde. trans-3-Chloroallyl aldehyde + H2O <=> trans-3-Chloroacrylic acid + 2 H+ (R05237, EC 1.2.1.3). Catalysed by aldehyde dehydrogenase (NAD+): Aldh, 108723521.
- trans-3-Chloroallyl aldehyde <=> trans-3-Chloro-2-propene-1-ol. trans-3-Chloro-2-propene-1-ol + NAD+ <=> trans-3-Chloroallyl aldehyde + NADH + H+ (R05233, EC 1.1.1.1). Catalysed by S-(hydroxymethyl)glutathione dehydrogenase / alcohol dehydrogenase: Fdh.
- cis-3-Chloroacrylic acid <=> cis-3-Chloroallyl aldehyde. cis-3-Chloroallyl aldehyde + H2O <=> cis-3-Chloroacrylic acid + 2 H+ (R05238, EC 1.2.1.3). Catalysed by aldehyde dehydrogenase (NAD+): Aldh, 108723521.
- cis-3-Chloroallyl aldehyde <=> cis-3-Chloro-2-propene-1-ol. cis-3-Chloro-2-propene-1-ol + NAD+ <=> cis-3-Chloroallyl aldehyde + NADH + H+ (R05234, EC 1.1.1.1). Catalysed by S-(hydroxymethyl)glutathione dehydrogenase / alcohol dehydrogenase: Fdh.
- Chloroacetic acid <=> Chloroacetaldehyde. Chloroacetaldehyde + NAD+ + H2O <=> Chloroacetic acid + NADH + H+ (R05286, EC 1.2.1.3). Catalysed by aldehyde dehydrogenase (NAD+): Aldh, 108723521.
- Reduced riboflavin <=> Riboflavin. Reduced riboflavin + NADP+ <=> Riboflavin + NADPH + H+ (R05707, EC 1.5.1.30). Catalysed by biliverdin reductase / flavin reductase: 108720535.
- 1-Phosphatidyl-1D-myo-inositol 3,5-bisphosphate <=> 1-Phosphatidyl-1D-myo-inositol 3-phosphate. ATP + 1-Phosphatidyl-1D-myo-inositol 3-phosphate <=> ADP + 1-Phosphatidyl-1D-myo-inositol 3,5-bisphosphate (R05802, EC 2.7.1.150). Catalysed by 1-phosphatidylinositol-3-phosphate 5-kinase: fab1 (108723907).
- Forssman antigen <=> Globoside. H2O + Forssman antigen <=> N-Acetyl-D-galactosamine + Globoside (R05966, EC 3.2.1.49). Catalysed by alpha-N-acetylgalactosaminidase: 108726694.
- Globo-H <=> Galactosylgloboside. GDP-L-fucose + Galactosylgloboside <=> GDP + Globo-H (R05968, EC 2.4.1.69). Catalysed by galactoside 2-L-fucosyltransferase 1/2: 108730940.
- L-Allothreonine <=> Glycine. L-Allothreonine <=> Glycine + Acetaldehyde (R06171, EC 4.1.2.48). Catalysed by threonine aldolase: 108721917.
- Gal-TypeIIA glycolipid <=> Type IIIH glycolipid. GDP-L-fucose + Gal-TypeIIA glycolipid <=> GDP + Type IIIH glycolipid (R06031, EC 2.4.1.69). Catalysed by galactoside 2-L-fucosyltransferase 1/2: 108730940.
- 15(S)-HPETE <=> (15S)-15-Hydroxy-5,8,11-cis-13-trans-eicosatetraenoate. 2 Glutathione + 15(S)-HPETE <=> Glutathione disulfide + (15S)-15-Hydroxy-5,8,11-cis-13-trans-eicosatetraenoate + H2O (R07035, EC 1.11.1.12). Catalysed by phospholipid-hydroperoxide glutathione peroxidase: 108729786.
- 1-(1-Alkenyl)-sn-glycero-3-phosphoethanolamine <=> O-1-Alk-1-enyl-2-acyl-sn-glycero-3-phosphoethanolamine. O-1-Alk-1-enyl-2-acyl-sn-glycero-3-phosphoethanolamine + H2O <=> 1-(1-Alkenyl)-sn-glycero-3-phosphoethanolamine + Carboxylate (R07379, EC 3.1.1.4). Catalysed by secretory phospholipase A2: Pla2, 108722691, GXIVsPLA2, 108727230, 108729233; phospholipase B1, membrane-associated: 108731407.
- 1-(1-Alkenyl)-sn-glycero-3-phosphoethanolamine <=> 1-(1-Alkenyl)-sn-glycero-3-phosphate. 1-(1-Alkenyl)-sn-glycero-3-phosphoethanolamine + H2O <=> 1-(1-Alkenyl)-sn-glycero-3-phosphate + Ethanolamine (R07388, EC 3.1.4.39). Catalysed by lysophospholipase D: 108720713.
- 9-cis-Retinol <=> 9-cis-Retinal. 9-cis-Retinol + NADP+ <=> 9-cis-Retinal + NADPH + H+ (R08383, EC 1.1.1.-). Catalysed by dehydrogenase/reductase SDR family member 4: Dhrs4; retinol dehydrogenase 12: 108724329.
- N-Acetyl-D-galactosamine <=> N-Acetyl-alpha-D-galactosamine 1-phosphate. N-Acetyl-D-galactosamine + ATP <=> N-Acetyl-alpha-D-galactosamine 1-phosphate + ADP (R08967, EC 2.7.1.157). Catalysed by N-acetylgalactosamine kinase: Galk (108728805).
- FADH2 <=> FAD. FAD + NADPH + H+ <=> FADH2 + NADP+ (R09520, EC 1.5.1.30). Catalysed by biliverdin reductase / flavin reductase: 108720535.
- Phosphatidylinositol-3,4,5-trisphosphate <=> 1-Phosphatidyl-1D-myo-inositol 3,4-bisphosphate. Phosphatidylinositol-3,4,5-trisphosphate + H2O <=> 1-Phosphatidyl-1D-myo-inositol 3,4-bisphosphate + Orthophosphate (R09827, EC 3.1.3.36). Catalysed by inositol polyphosphate 5-phosphatase INPP5B/F: Ocrl; inositol polyphosphate 5-phosphatase INPP5E: INPP5E; synaptojanin: Synj.
- 1D-chiro-Inositol <=> 1-Keto-D-chiro-inositol. 1D-chiro-Inositol + NAD+ <=> 1-Keto-D-chiro-inositol + NADH + H+ (R09951, EC 1.1.1.369). Catalysed by myo-inositol 2-dehydrogenase / D-chiro-inositol 1-dehydrogenase: 108727065.
- 2,3-Epoxymenaquinone <=> Menaquinol. 2,3-Epoxymenaquinone + Gla protein + H2O <=> Menaquinol + Gla protein precursor + CO2 + Oxygen (R09991, EC 4.1.1.90). Catalysed by vitamin K-dependent gamma-carboxylase: GC.
- 2,3-Epoxymenaquinone <=> Menaquinone. 2,3-Epoxymenaquinone + Dithiothreitol <=> Menaquinone + Oxidized dithiothreitol + H2O (R09992, EC 1.17.4.4). Catalysed by vitamin-K-epoxide reductase (warfarin-sensitive): Vkor.
- Very-long-chain (3R)-3-hydroxyacyl-CoA <=> Very-long-chain 3-oxoacyl-CoA. Very-long-chain (3R)-3-hydroxyacyl-CoA + NADP+ <=> Very-long-chain 3-oxoacyl-CoA + NADPH + H+ (R10826, EC 1.1.1.330). Catalysed by 17beta-estradiol 17-dehydrogenase / very-long-chain 3-oxoacyl-CoA reductase: 108730062.
- Very-long-chain (3R)-3-hydroxyacyl-CoA <=> Very-long-chain trans-2,3-dehydroacyl-CoA. Very-long-chain (3R)-3-hydroxyacyl-CoA <=> Very-long-chain trans-2,3-dehydroacyl-CoA + H2O (R10827, EC 4.2.1.134). Catalysed by very-long-chain (3R)-3-hydroxyacyl-CoA dehydratase: Hacd1 (108720399), Hacd2 (108722225).
- 1-Phosphatidyl-1D-myo-inositol 3,5-bisphosphate <=> 1-Phosphatidyl-1D-myo-inositol 5-phosphate. 1-Phosphatidyl-1D-myo-inositol 3,5-bisphosphate + H2O <=> 1-Phosphatidyl-1D-myo-inositol 5-phosphate + Orthophosphate (R10928, EC 3.1.3.95). Catalysed by myotubularin-related protein 1/2: mtm (108720836); myotubularin-related protein 3/4: 108721516; myotubularin-related protein 6/7/8: Mtmr6 (108730632); myotubularin-related protein 14: EDTP (108722272).
- 1-Phosphatidyl-1D-myo-inositol 5-phosphate <=> 1-Phosphatidyl-D-myo-inositol 4,5-bisphosphate. ATP + 1-Phosphatidyl-1D-myo-inositol 5-phosphate <=> ADP + 1-Phosphatidyl-D-myo-inositol 4,5-bisphosphate (R05803, EC 2.7.1.149). Catalysed by 1-phosphatidylinositol-5-phosphate 4-kinase: PIP4K (108731412).
- (S)-2-Aminobutanoate <=> 2-Oxobutanoate. (S)-2-Aminobutanoate + 2-Oxoglutarate <=> 2-Oxobutanoate + L-Glutamate (R10991, EC 2.6.1.42). Catalysed by branched-chain amino acid aminotransferase: Bcat.
- (S)-2-Aminobutanoate <=> gamma-L-Glutamyl-L-2-aminobutyrate. ATP + L-Glutamate + (S)-2-Aminobutanoate <=> ADP + Orthophosphate + gamma-L-Glutamyl-L-2-aminobutyrate (R10993, EC 6.3.2.2). Catalysed by glutamate---cysteine ligase catalytic subunit: Gclc; glutamate---cysteine ligase regulatory subunit: Gclm.
- gamma-L-Glutamyl-L-2-aminobutyrate <=> Ophthalmate. ATP + gamma-L-Glutamyl-L-2-aminobutyrate + Glycine <=> ADP + Orthophosphate + Ophthalmate (R10994, EC 6.3.2.3). Catalysed by glutathione synthase: 108727704, 108731836.
- 1-Phosphatidyl-1D-myo-inositol 3,5-bisphosphate <=> 1-Phosphatidyl-1D-myo-inositol 3-phosphate. 1-Phosphatidyl-1D-myo-inositol 3,5-bisphosphate + H2O <=> 1-Phosphatidyl-1D-myo-inositol 3-phosphate + Orthophosphate (R12124, EC 3.1.3.-). Catalysed by phosphatidylinositol 3,5-bisphosphate 5-phosphatase: FIG4 (108727432).
- Polyprenol <=> Dolichol. Dolichol + NADP+ <=> Polyprenol + NADPH + H+ (R12299, EC 1.3.1.94). Catalysed by 3-oxo-5-alpha-steroid 4-dehydrogenase 3 / polyprenol reductase: 108726417.
- Dolichol <=> Dolichyl phosphate. CTP + Dolichol <=> CDP + Dolichyl phosphate (R01018, EC 2.7.1.108). Catalysed by dolichol kinase: Dolk (108723112).
- Dolichal <=> ditrans,polycis-Polyprenal. Dolichal + NADP+ <=> ditrans,polycis-Polyprenal + NADPH + H+ (R13444, EC 1.3.1.94). Catalysed by 3-oxo-5-alpha-steroid 4-dehydrogenase 3 / polyprenol reductase: 108726417.
- C22972 <=> C22966 + Hexadecanoic acid. C22972 + H2O <=> C22966 + Hexadecanoic acid (R12687, EC 3.-.-.-). Catalysed by GPI inositol-deacylase: PGAP1.
- C22966 <=> C22967. C22966 + H2O <=> C22967 + Unsaturated fatty acid (R13395, EC 3.1.1.-). Catalysed by post-GPI attachment to proteins factor 3: PGAP3.
- Acyl-[acyl-carrier protein] + Malonyl-[acyl-carrier protein] <=> 3-Oxoacyl-[acyl-carrier protein] + CO2 + Acyl-carrier protein (R02768, EC 2.3.1.179). Catalysed by 3-oxoacyl-[acyl-carrier-protein] synthase II: 108720830.

## Other genes on the map
- 108723213: ubiquinol-cytochrome c reductase iron-sulfur subunit [K00411; EC 7.1.1.8]
- RFeSP (108728992): ubiquinol-cytochrome c reductase iron-sulfur subunit [K00411; EC 7.1.1.8]
- Cyt-c1 (108723706): ubiquinol-cytochrome c reductase cytochrome c1 subunit [K00413]
- 108727156: ubiquinol-cytochrome c reductase cytochrome c1 subunit [K00413]
- UQCR-C2 (108730574): ubiquinol-cytochrome c reductase core subunit 2 [K00415]
- UQCR-11 (108725279): ubiquinol-cytochrome c reductase subunit 6 [K00416]
- 108722558: ubiquinol-cytochrome c reductase subunit 8 [K00418]
- UQCR-Q (108722834): ubiquinol-cytochrome c reductase subunit 8 [K00418]
- ox (108723464): ubiquinol-cytochrome c reductase subunit 9 [K00419]
- Hsepi (108721495): heparosan-N-sulfate-glucuronate 5-epimerase [K01793; EC 5.1.3.17]
- ATPsynB (108727179): F-type H+-transporting ATPase subunit b [K02127]
- ATPsynC (108725633): F-type H+-transporting ATPase subunit c [K02128]
- ATPsynE (108731076): F-type H+-transporting ATPase subunit e [K02129]
- ATPsynF (108723760): F-type H+-transporting ATPase subunit f [K02130]
- 108721904: F-type H+-transporting ATPase subunit 6 [K02131]
- blw (108729391): F-type H+-transporting ATPase subunit alpha [K02132]
- ATPsynbeta (108730059): F-type H+-transporting ATPase subunit beta [K02133; EC 7.1.2.2]
- ATPsyndelta (108720722): F-type H+-transporting ATPase subunit delta [K02134]
- 108731240: F-type H+-transporting ATPase subunit epsilon [K02135]
- ATPsyngamma (108729443): F-type H+-transporting ATPase subunit gamma [K02136]
- ATPsynO (108730781): F-type H+-transporting ATPase subunit O [K02137]
- 108724326: F-type H+-transporting ATPase subunit d [K02138]
- 108725847: F-type H+-transporting ATPase subunit g [K02140]
- VhaSFD (108731786): V-type H+-transporting ATPase subunit H [K02144]
- 108720612: V-type H+-transporting ATPase subunit A [K02145; EC 7.1.2.2]
- VhaAC39-1 (108725836): V-type H+-transporting ATPase subunit d [K02146]
- Vha55 (108728650): V-type H+-transporting ATPase subunit B [K02147]
- Vha44 (108730512): V-type H+-transporting ATPase subunit C [K02148]
- Vha36-1 (108722198): V-type H+-transporting ATPase subunit D [K02149]
- 108726671: V-type H+-transporting ATPase subunit D [K02149]
- Vha26 (108728427): V-type H+-transporting ATPase subunit E [K02150]
- Vha14-1 (108729762): V-type H+-transporting ATPase subunit F [K02151]
- Vha13 (108727577): V-type H+-transporting ATPase subunit G [K02152]
- 108722590: V-type H+-transporting ATPase subunit e [K02153]
- Vha100-2 (108724593): V-type H+-transporting ATPase subunit a [K02154]
- Vha100-1 (108729767): V-type H+-transporting ATPase subunit a [K02154]
- Vha16 (108730218): V-type H+-transporting ATPase 16kDa proteolipid subunit [K02155]
- Cox11 (108724426): cytochrome c oxidase assembly protein subunit 11 [K02258]
- Cox17 (108724648): cytochrome c oxidase assembly protein subunit 17 [K02260]
- 108729508: cytochrome c oxidase subunit 4 [K02263]
- COX5A (108731096): cytochrome c oxidase subunit 5a [K02264]
- 108721108: cytochrome c oxidase subunit 5b [K02265]
- 108730533: cytochrome c oxidase subunit 6a [K02266]
- 108725254: cytochrome c oxidase subunit 6b [K02267]
- COX6B (108729680): cytochrome c oxidase subunit 6b [K02267]
- cype (108727719): cytochrome c oxidase subunit 6c [K02268]
- COX7C (108727538): cytochrome c oxidase subunit 7c [K02272]
- sfl (108723838): heparan sulfate N-deacetylase/N-sulfotransferase NDST2 [K02577; EC 3.5.1.-, 2.8.2.8]
- 108727981: MFS transporter, PAT family, solute carrier family 33 (acetyl-CoA transportor), member 1 [K03372; EC 2.3.1.-]
- 108723249: V-type H+-transporting ATPase 21kDa proteolipid subunit [K03661]
- 108729130: V-type H+-transporting ATPase S1 subunit [K03662]
- ND-18 (108721536): NADH dehydrogenase (ubiquinone) Fe-S protein 4 [K03937]
- ND-15 (108729360): NADH dehydrogenase (ubiquinone) Fe-S protein 5 [K03938]
- ND-13A (108725818): NADH dehydrogenase (ubiquinone) Fe-S protein 6 [K03939]
- 108728702: NADH dehydrogenase (ubiquinone) 1 alpha subcomplex subunit 1 [K03945]
- ND-B8 (108720285): NADH dehydrogenase (ubiquinone) 1 alpha subcomplex subunit 2 [K03946]
- ND-MLRQ (108729723): NADH dehydrogenase (ubiquinone) 1 alpha subcomplex subunit 4 [K03948]
- ND-13B (108729379): NADH dehydrogenase (ubiquinone) 1 alpha subcomplex subunit 5 [K03949]
- ND-B14 (108722515): NADH dehydrogenase (ubiquinone) 1 alpha subcomplex subunit 6 [K03950]
- 108721018: NADH dehydrogenase (ubiquinone) 1 alpha subcomplex subunit 7 [K03951]
- ND-19 (108727409): NADH dehydrogenase (ubiquinone) 1 alpha subcomplex subunit 8 [K03952]
- ND-39 (108729793): NADH dehydrogenase (ubiquinone) 1 alpha subcomplex subunit 9 [K03953]
- ND-42 (108729853): NADH dehydrogenase (ubiquinone) 1 alpha subcomplex subunit 10 [K03954]
- ND-ACP (108728356): NADH dehydrogenase (ubiquinone) 1 alpha/beta subcomplex 1, acyl-carrier protein [K03955]
- 108721720: NADH dehydrogenase (ubiquinone) 1 alpha subcomplex subunit 11 [K03956]
- 108720528: NADH dehydrogenase (ubiquinone) 1 beta subcomplex subunit 1 [K03957]
- Ndufb2 (108723523): NADH dehydrogenase (ubiquinone) 1 beta subcomplex subunit 2 [K03958]
- ND-B12 (108730493): NADH dehydrogenase (ubiquinone) 1 beta subcomplex subunit 3 [K03959]
- ND-SGDH (108724628): NADH dehydrogenase (ubiquinone) 1 beta subcomplex subunit 5 [K03961]
- ND-B18 (108721001): NADH dehydrogenase (ubiquinone) 1 beta subcomplex subunit 7 [K03963]
- ND-B22 (108725140): NADH dehydrogenase (ubiquinone) 1 beta subcomplex subunit 9 [K03965]
- ND-PDSW (108728529): NADH dehydrogenase (ubiquinone) 1 beta subcomplex subunit 10 [K03966]
- ND-B14.5B (108729557): NADH dehydrogenase (ubiquinone) 1 subunit C2 [K03968]
- GAA1 (108720447): GPI-anchor transamidase subunit GAA1 [K05289]
- 108731520: GPI-anchor transamidase subunit K [K05290]
- PIG-S (108721520): GPI-anchor transamidase subunit S [K05291]
- PIG-T (108723501): GPI-anchor transamidase subunit T [K05292]
- PIG-U (108729942): GPI-anchor transamidase subunit U [K05293]
- 108721928: cytochrome c [K08738]
- CytC (108726022): cytochrome c [K08738]
- NP15.6 (108731630): NADH dehydrogenase (ubiquinone) 1 beta subcomplex subunit 11 [K11351]
- ND-B17.2 (108720679): NADH dehydrogenase (ubiquinone) 1 alpha subcomplex subunit 12 [K11352]
- ND-B16.6 (108728501): NADH dehydrogenase (ubiquinone) 1 alpha subcomplex subunit 13 [K11353]
- 108729013: cytochrome P450 family 307 subfamily A [K14939]
- Pfrx (108728913): 6-phosphofructo-2-kinase / fructose-2,6-biphosphatase 2 [K19029; EC 2.7.1.105, 3.1.3.46]
- 108722358: tyrosine decarboxylase [K22329; EC 4.1.1.25]

Name of this pathway: Metabolic pathways - Mycetomoellerius zeteki
KEGG pathway mzt01100

## Modules complete in this genome
- Serine biosynthesis, glycerate-3P => serine (M00020)
- GABA (gamma-Aminobutyrate) shunt (M00027)
- C10-C20 isoprenoid biosynthesis, non-plant eukaryotes (M00367)
- Methionine degradation (M00035)
- Pyrimidine degradation, uracil => beta-alanine, thymine => 3-aminoisobutanoate (M00046)
- De novo purine biosynthesis, PRPP + glutamine => IMP (M00048)
- Adenine ribonucleotide biosynthesis, IMP => ADP,ATP (M00049)
- Guanine ribonucleotide biosynthesis, IMP => GDP,GTP (M00050)
- Pyrimidine ribonucleotide biosynthesis, UMP => UDP/UTP,CDP/CTP (M00052)
- Inositol phosphate metabolism, PI=> PIP2 => Ins(1,4,5)P3 => Ins(1,3,4,5)P4 (M00130)
- Inositol phosphate metabolism, Ins(1,3,4)P3 => phytate (M00132)
- Polyamine biosynthesis, arginine => ornithine => putrescine (M00134)
- beta-Oxidation, acyl-CoA synthesis (M00086)
- Glycosaminoglycan biosynthesis, linkage tetrasaccharide (M00057)
- Glycosaminoglycan biosynthesis, heparan sulfate backbone (M00059)
- Cysteine biosynthesis, homocysteine + serine => cysteine (M00338)
- NADH dehydrogenase (ubiquinone) Fe-S protein/flavoprotein complex, mitochondria (M00143)
- Succinate dehydrogenase (ubiquinone) (M00148)
- Citrate cycle, first carbon oxidation, oxaloacetate => 2-oxoglutarate (M00010)
- Glycolysis, core module involving three-carbon compounds (M00002)
- Gluconeogenesis, oxaloacetate => fructose-6P (M00003)
- Pentose phosphate pathway (Pentose phosphate cycle) (M00004)
- PRPP biosynthesis, ribose-5P => PRPP (M00005)
- Pentose phosphate pathway, oxidative phase, glucose-6P => ribulose-5P (M00006)
- Glycolysis (Embden-Meyerhof pathway), glucose => pyruvate (M00001)
- Glutathione biosynthesis, glutamate => glutathione (M00118)
- Fatty acid elongation in endoplasmic reticulum (M00415)
- Pentose phosphate pathway, non-oxidative phase, fructose-6P => ribose-5P (M00007)
- Malonate semialdehyde pathway, propanoyl-CoA => acetyl-CoA (M00013)
- Glucuronate pathway (uronate pathway) (M00014)
- Proline biosynthesis, glutamate => proline (M00015)
- Coenzyme A biosynthesis, pantothenate => CoA (M00120)
- C5 isoprenoid biosynthesis, mevalonate pathway (M00095)
- Acylglycerol degradation (M00098)
- Sphingosine biosynthesis (M00099)
- Sphingosine degradation (M00100)
- UDP-Glc biosynthesis, Glc => UDP-Glc (M00549)
- Glycine cleavage system (M00621)
- Galactose degradation, Leloir pathway, galactose => alpha-D-glucose-1P (M00632)
- UDP-Gal biosynthesis, Gal => UDP-Gal (M00554)
- N-glycosylation by oligosaccharyltransferase (M00072)
- V-type ATPase, eukaryotes (M00160)
- Fatty acid biosynthesis, elongation (M00083)
- Pyruvate oxidation, pyruvate => acetyl-CoA (M00307)
- Fatty acid elongation in mitochondria (M00085)
- beta-Oxidation (M00087)
- Triacylglycerol biosynthesis (M00089)
- Phosphatidylcholine (PC) biosynthesis, choline => PC (M00090)
- Phosphatidylethanolamine (PE) biosynthesis, ethanolamine => PE (M00092)
- Ceramide biosynthesis (M00094)
- Heme biosynthesis, animals and fungi, glycine => heme (M00868)
- Glycogen biosynthesis, glucose-1P => glycogen/starch (M00854)
- Lipoic acid biosynthesis, eukaryotes, octanoyl-ACP => dihydrolipoyl-H (M00882)
- Lipoic acid biosynthesis, animals and bacteria, octanoyl-ACP => dihydrolipoyl-H => dihydrolipoyl-E2 (M00883)
- UDP-GlcNAc biosynthesis, eukaryotes, Fru-6P => UDP-GlcNAc (M00892)
- Proline metabolism (M00972)
- Guanine ribonucleotide degradation, GMP => Urate (M00959)
- Adenine ribonucleotide degradation, AMP => Urate (M00958)
- GDP-L-Fuc biosynthesis, GDP-Man => GDP-L-Fuc (M01016)
- GPI-anchor remodeling (M00983)
- UDP-GlcNAc biosynthesis, GlcNAc => UDP-GlcNAc (M01003)
- GDP-Man biosynthesis, Man => GDP-Man (M01015)
- GDP-Man biosynthesis, Fru-6P => GDP-Man (M01000)
